KBase model GCF_000195955.2: Folate biosynthesis
Organism: Mycobacterium tuberculosis H37Rv
13 reactions and 8 genes.
The model file names no subsystems; reactions are grouped by the subsystem or pathway that their identifiers have in BiGG, VMH, KEGG or MetaCyc, so a group may be only a fragment of its pathway.

1. chorismate:L-glutamine aminotransferase (rxn01257_c0), EC 2.6.1.85
   L-Glutamine + Chorismate <=> L-Glutamate + ADC  (cytosol)
   Genes: trpG or trpG or Rv1005c

2. 7,8-dihydropteroate:L-glutamate ligase (ADP-forming) (rxn01603_c0), EC 6.3.2.12, 6.3.2.17
   ATP + L-Glutamate + Dihydropteroate => ADP + Phosphate + H+ + Dihydrofolate  (cytosol)
   Genes: folC

3. Tetrahydrofolate:L-glutamate gamma-ligase (ADP-forming) (rxn00689_c0), EC 6.3.2.17
   ATP + L-Glutamate + Tetrahydrofolate => ADP + Phosphate + H+ + THF-L-glutamate  (cytosol)
   Genes: folC

4. 4-amino-4-deoxychorismate pyruvate-lyase (rxn03841_c0), EC 4.1.3.38
   ADC => Pyruvate + H+ + ABEE  (cytosol)
   Genes: Rv0812

5. 2-amino-4-hydroxy-6-hydroxymethyl-7,8-dihydropteridine-diphosphate:4-aminobenzoate 2-amino-4-hydroxydihydropteridine-6-methenyltransferase (rxn02201_c0), EC 2.5.1.15
   ABEE + 2-Amino-4-hydroxy-6-hydroxymethyl-7-8-dihydropteridinediphosphate => PPi + H+ + Dihydropteroate  (cytosol)
   Genes: folP1

6. 2-amino-4-hydroxy-6-hydroxymethyl-7,8-dihydropteridine:4-aminobenzoate 2-amino-4-hydroxydihydropteridine-6-methenyltransferase (rxn02200_c0), EC 2.5.1.15
   ABEE + 6-hydroxymethyl dihydropterin <=> H2O + Dihydropteroate  (cytosol)
   Genes: folP1

7. GTP 8,9-hydrolase (rxn00302_c0), EC 3.5.4.16
   H2O + GTP => Formamidopyrimidine nucleoside triphosphate  (cytosol)
   Genes: folE

8. formamidopyrimidine nucleoside triphosphate amidohydrolase (rxn03419_c0), EC 3.5.4.16
   H2O + Formamidopyrimidine nucleoside triphosphate <=> Formate + H+ + 2,5-Diaminopyrimidine nucleoside triphosphate  (cytosol)
   Genes: folE

9. 2,5-Diaminopyrimidine nucleoside triphosphate mutase (rxn03421_c0), EC 3.5.4.16
   2,5-Diaminopyrimidine nucleoside triphosphate <=> 2,5-Diamino-6-(5'-triphosphoryl-3',4'-trihydroxy-2'-oxopentyl)- amino-4-oxopyrimidine  (cytosol)
   Genes: folE

10. 2-Amino-4-hydroxy-6-(erythro-1,2,3-trihydroxypropyl) dihydropteridine triphosphate hydrolase (rxn03174_c0), EC 3.5.4.16
   2,5-Diamino-6-(5'-triphosphoryl-3',4'-trihydroxy-2'-oxopentyl)- amino-4-oxopyrimidine => H2O + 7,8-Dihydroneopterin 3'-triphosphate  (cytosol)
   Genes: folE

11. 2-Amino-4-hydroxy-6-(erythro-1,2,3-trihydroxypropyl) dihydropteridine triphosphate phosphohydrolase (alkaline optimum) (rxn03167_c0), EC 3.1.3.1
   3 H2O + 7,8-Dihydroneopterin 3'-triphosphate => 3 Phosphate + 3 H+ + Dihydroneopterin  (cytosol)

12. 2-amino-4-hydroxy-6-(D-erythro-1,2,3-trihydroxypropyl)-7,8-dihydropteridine glycolaldehyde-lyase (rxn02504_c0), EC 4.1.2.25
   Dihydroneopterin <=> Glycolaldehyde + 6-hydroxymethyl dihydropterin  (cytosol)
   Genes: folB

13. ATP:2-amino-4-hydroxy-6-hydroxymethyl-7,8-dihydropteridine 6'-pyrophosphotransferase (rxn02503_c0), EC 2.7.6.3
   ATP + 6-hydroxymethyl dihydropterin <=> AMP + H+ + 2-Amino-4-hydroxy-6-hydroxymethyl-7-8-dihydropteridinediphosphate  (cytosol)
   Genes: folK